Sulfur metabolism - Cutibacterium acnes HL096PA1
KEGG pathway pach00920
Organism: Cutibacterium acnes HL096PA1 (Prokaryotes > Bacteria > Actinomycetota > Cutibacterium)
Projected from a reference pathway through KEGG orthologs, so not all of it need apply to this organism.
Class: Metabolism > Energy metabolism

Cysteine biosynthesis, serine => cysteine (module M00021, complete in this genome)
Step 1: L-Serine => O-Acetyl-L-serine. L-Serine + Acetyl-CoA <=> O-Acetyl-L-serine + CoA (R00586, EC 2.3.1.30). Catalysed by serine O-acetyltransferase: PAGK_1694.
Step 2: O-Acetyl-L-serine + Hydrogen sulfide => L-Cysteine. O-Acetyl-L-serine + Hydrogen sulfide <=> L-Cysteine + Acetate (R00897, EC 2.5.1.47). Catalysed by cysteine synthase: PAGK_1191.

Further reactions
* Dimethyl sulfoxide => Dimethyl sulfide. Dimethyl sulfide + Menaquinone + H2O <=> Dimethyl sulfoxide + Menaquinol (R09501, EC 1.8.5.3). Catalysed by anaerobic dimethyl sulfoxide reductase subunit A: PAGK_0535; anaerobic dimethyl sulfoxide reductase subunit B: PAGK_0534.

Modules complete in this genome
* Cysteine biosynthesis, serine => cysteine (M00021)
